A KEGG organism pathway
Organism: Yersinia enterocolitica 2516-87 (Prokaryotes > Bacteria > Enterobacteria > Yersinia)
Projected from a reference pathway through KEGG orthologs, so not all of it need apply to this organism.

Reaction sequence 1:
Step 1: L-Aspartate => 4-Phospho-L-aspartate. ATP + L-Aspartate <=> ADP + 4-Phospho-L-aspartate (R00480, EC 2.7.2.4). Catalysed by aspartate kinase: CH48_2030; bifunctional aspartokinase / homoserine dehydrogenase 1: CH48_1004; bifunctional aspartokinase / homoserine dehydrogenase 2: CH48_1796.
Step 2: 4-Phospho-L-aspartate => L-Aspartate 4-semialdehyde. L-Aspartate 4-semialdehyde + Orthophosphate + NADP+ <=> 4-Phospho-L-aspartate + NADPH + H+ (R02291, EC 1.2.1.11). Catalysed by aspartate-semialdehyde dehydrogenase: asd (CH48_1469).
Step 3: L-Aspartate 4-semialdehyde <=> L-Homoserine. L-Homoserine + NAD+ <=> L-Aspartate 4-semialdehyde + NADH + H+ (R01773, EC 1.1.1.3). Catalysed by bifunctional aspartokinase / homoserine dehydrogenase 1: CH48_1004; bifunctional aspartokinase / homoserine dehydrogenase 2: CH48_1796. Alternatively: L-Homoserine + NADP+ <=> L-Aspartate 4-semialdehyde + NADPH + H+ (R01775, EC 1.1.1.3). Catalysed by bifunctional aspartokinase / homoserine dehydrogenase 1: CH48_1004; bifunctional aspartokinase / homoserine dehydrogenase 2: CH48_1796.
Step 4: L-Homoserine => O-Phospho-L-homoserine. ATP + L-Homoserine <=> ADP + O-Phospho-L-homoserine (R01771, EC 2.7.1.39). Catalysed by homoserine kinase: thrB (CH48_1003).
Step 5: O-Phospho-L-homoserine => L-Threonine. O-Phospho-L-homoserine + H2O <=> L-Threonine + Orthophosphate (R01466, EC 4.2.3.1). Catalysed by threonine synthase: thrC (CH48_1002).

Reaction sequence 2:
Step 1: 3-Phospho-D-glycerate <=> 3-Phosphonooxypyruvate. 3-Phospho-D-glycerate + NAD+ <=> 3-Phosphonooxypyruvate + NADH + H+ (R01513, EC 1.1.1.95). Catalysed by D-3-phosphoglycerate dehydrogenase / 2-oxoglutarate reductase: serA (CH48_2453).
Step 2: 3-Phosphonooxypyruvate <=> O-Phospho-L-serine. O-Phospho-L-serine + 2-Oxoglutarate <=> 3-Phosphonooxypyruvate + L-Glutamate (R04173, EC 2.6.1.52). Catalysed by phosphoserine aminotransferase: serC (CH48_116).
Step 3: O-Phospho-L-serine => L-Serine. O-Phospho-L-serine + H2O <=> L-Serine + Orthophosphate (R00582, EC 3.1.3.3). Catalysed by phosphoserine phosphatase: serB (CH48_1022).

Reaction sequence 3:
Step 1: Glycine + Lipoylprotein <=> [Protein]-S8-aminomethyldihydrolipoyllysine + CO2 (R03425, EC 1.4.4.2). Catalysed by glycine cleavage system P protein (glycine dehydrogenase): gcvP (CH48_849).
Step 2: [Protein]-S8-aminomethyldihydrolipoyllysine + Tetrahydrofolate <=> Dihydrolipoylprotein + 5,10-Methylenetetrahydrofolate + Ammonia (R04125, EC 2.1.2.10). Catalysed by glycine cleavage system T protein (aminomethyltransferase): gcvT (CH48_851).
Step 3: Dihydrolipoylprotein => Lipoylprotein. Dihydrolipoylprotein + NAD+ <=> Lipoylprotein + NADH + H+ (R03815, EC 1.8.1.4). Catalysed by dihydrolipoyl dehydrogenase: lpdA (CH48_906), CH48_1810.
Step 4: From the substrate of step 2: Glycine + Tetrahydrofolate => Ammonia + 5,10-Methylenetetrahydrofolate. Glycine + Tetrahydrofolate + NAD+ <=> 5,10-Methylenetetrahydrofolate + Ammonia + CO2 + NADH + H+ (R01221, EC 1.4.1.27). Catalysed by glycine cleavage system P protein (glycine dehydrogenase): gcvP; dihydrolipoyl dehydrogenase: lpdA, CH48_1810; glycine cleavage system T protein (aminomethyltransferase): gcvT; glycine cleavage system H protein: gcvH (CH48_850).

Reaction sequence 4:
Step 1: L-Serine + L-Homocysteine => L-Cystathionine. L-Serine + L-Homocysteine <=> L-Cystathionine + H2O (R01290, EC 4.2.1.22). Catalysed by cystathionine beta-synthase: CH48_177.
Step 2: L-Cystathionine <=> L-Cysteine. L-Cystathionine + H2O <=> L-Cysteine + Ammonia + 2-Oxobutanoate (R01001, EC 4.4.1.1). Catalysed by cystathionine gamma-lyase: CH48_178.

Further reactions:
Glycine <=> L-Serine. 5,10-Methylenetetrahydrofolate + Glycine + H2O <=> Tetrahydrofolate + L-Serine (R00945, EC 2.1.2.1). Catalysed by glycine hydroxymethyltransferase: CH48_563.
L-Serine => Pyruvate. L-Serine <=> Pyruvate + Ammonia (R00220, EC 4.3.1.17, 4.3.1.19). Catalysed by L-serine dehydratase: CH48_4043, CH48_173; threonine dehydratase: ilvA (CH48_1254), ilvA (CH48_1839), CH48_1629.
L-Threonine <=> Glycine. L-Threonine <=> Glycine + Acetaldehyde (R00751, EC 4.1.2.48). Catalysed by threonine aldolase: ltaE (CH48_149).
Glycine <=> L-2-Amino-3-oxobutanoic acid. Acetyl-CoA + Glycine <=> CoA + L-2-Amino-3-oxobutanoic acid (R00371, EC 2.3.1.29). Catalysed by glycine C-acetyltransferase: kbl (CH48_1754).
Glycine <=> L-Allothreonine. L-Allothreonine <=> Glycine + Acetaldehyde (R06171, EC 4.1.2.48). Catalysed by threonine aldolase: ltaE.
L-Allothreonine => L-2-Amino-3-oxobutanoic acid. L-Allothreonine + NADP+ <=> L-2-Amino-3-oxobutanoic acid + NADPH + H+ (R10851, EC 1.1.1.381). Catalysed by 3-hydroxy acid dehydrogenase / malonic semialdehyde reductase: ydfG (CH48_3818).
L-Threonine => 2-Oxobutanoate. L-Threonine <=> 2-Oxobutanoate + Ammonia (R00996, EC 4.3.1.19). Catalysed by threonine dehydratase: ilvA, CH48_1629.
L-Threonine => L-2-Amino-3-oxobutanoic acid. L-Threonine + NAD+ <=> L-2-Amino-3-oxobutanoic acid + NADH + H+ (R01465, EC 1.1.1.103). Catalysed by threonine 3-dehydrogenase: tdh (CH48_1755).
L-Serine <=> D-Serine (R00589, EC 5.1.1.10). Catalysed by amino-acid racemase: CH48_365.
L-Serine => L-Cysteine. L-Serine + Hydrogen sulfide <=> L-Cysteine + H2O (R00891, EC 4.2.1.22). Catalysed by cystathionine beta-synthase: CH48_177.
L-Serine => Phosphatidylserine. CDP-diacylglycerol + L-Serine <=> CMP + Phosphatidylserine (R01800, EC 2.7.8.8). Catalysed by CDP-diacylglycerol---serine O-phosphatidyltransferase: pssA (CH48_2578).
L-Serine => L-Tryptophan. L-Serine + Indoleglycerol phosphate <=> L-Tryptophan + D-Glyceraldehyde 3-phosphate + H2O (R02722, EC 4.2.1.20). Catalysed by tryptophan synthase alpha chain: trpA (CH48_3909); tryptophan synthase beta chain: trpB (CH48_3908).
D-Glycerate <=> Hydroxypyruvate. D-Glycerate + NAD+ <=> Hydroxypyruvate + NADH + H+ (R01388, EC 1.1.1.81). Catalysed by glyoxylate/hydroxypyruvate/2-ketogluconate reductase: CH48_1620; glyoxylate/hydroxypyruvate reductase: CH48_3462.
D-Glycerate <=> Hydroxypyruvate. D-Glycerate + NADP+ <=> Hydroxypyruvate + NADPH + H+ (R01392, EC 1.1.1.79, 1.1.1.81). Catalysed by glyoxylate/hydroxypyruvate/2-ketogluconate reductase: CH48_1620; glyoxylate/hydroxypyruvate reductase: CH48_3462.
D-Glycerate => 2-Phospho-D-glycerate. D-Glycerate + ATP <=> 2-Phospho-D-glycerate + ADP (R08572, EC 2.7.1.165). Catalysed by glycerate 2-kinase: CH48_1248.
2-Phospho-D-glycerate <=> 3-Phospho-D-glycerate (R01518, EC 5.4.2.11, 5.4.2.12). Catalysed by 2,3-bisphosphoglycerate-dependent phosphoglycerate mutase: gpmA (CH48_2907); 2,3-bisphosphoglycerate-independent phosphoglycerate mutase: gpmI (CH48_1760); 2,3-bisphosphoglycerate-dependent phosphoglycerate mutase: CH48_1007.

Name of this pathway: Glycine, serine and threonine metabolism - Yersinia enterocolitica 2516-87
KEGG pathway yet00260
Class: Metabolism > Amino acid metabolism

Modules complete in this genome:
Serine biosynthesis, glycerate-3P => serine (M00020)
Cysteine biosynthesis, homocysteine + serine => cysteine (M00338)
Threonine biosynthesis, aspartate => homoserine => threonine (M00018)
Glycine cleavage system (M00621)
